Purine metabolism in an organism or community that the file does not name
Subsystem of BbigeminaBOND (maureencarey/paradigm), a genome-scale metabolic model of an organism or community that the file does not name. It holds 8 reactions and 7 genes.
The model file names no subsystems; reactions are grouped by the subsystem or pathway that their identifiers have in BiGG, VMH, KEGG or MetaCyc, so a group may be only a fragment of its pathway.

- ATP + IDP => ADP + ITP in the cytosol. Nucleoside diphosphate kinase  ATPIDP (EC 2.7.4.6), encoded by BBBOND_0309300-t26_1-p1.
- 5-Amino-1-(5-Phospho-D-ribosyl)imidazole-4-carboxamide + Diphosphate => C04051 + 5-Phospho-alpha-D-ribose 1-diphosphate in the cytosol. Adenine phosphoribosyltransferase (EC 2.4.2.7), encoded by BBBOND_0200180-t26_1-p1.
- Guanine + H+ + 5-Phospho-alpha-D-ribose 1-diphosphate => GMP + Diphosphate in the cytosol. GMP:diphosphate 5-phospho-alpha-D-ribosyltransferase (EC 2.4.2.7, 2.4.2.22, 2.4.2.8), encoded by BBBOND_0404010-t26_1-p1.
- GMP + H2O => Guanosine + H+ + Phosphate in the cytosol. GMP-5'-nucleotidase (EC 3.1.3.5), encoded by BBBOND_0400360-t26_1-p1.
- DGDP + H+ + Phosphoenolpyruvate => DGTP + Pyruvate in the cytosol. DGTP:pyruvate 2-O-phosphotransferase, cytosol (EC 2.7.1.40), encoded by BBBOND_0307100-t26_1-p1.
- GTP => 3',5'-Cyclic GMP + H+ + Diphosphate in the cytosol. Guanylate cyclase (EC 4.6.1.2, 4.6.1.1), encoded by BBBOND_0301140-t26_1-p1.
- 3',5'-Cyclic GMP + H2O => GMP in the cytosol. Guanosine 3',5'-cyclic phosphate 5'-nucleotidohydrolase (EC 3.1.4.35, 3.1.4.17), encoded by BBBOND_0107670-t26_1-p1.
- DADP + H+ + Phosphoenolpyruvate => DATP + Pyruvate in the cytosol. DATP:pyruvate O2-phosphotransferase Purine metabolism EC:2.7.1.40, no gene assigned.

Genes: BBBOND_0404010-t26_1-p1, BBBOND_0107670-t26_1-p1, BBBOND_0400360-t26_1-p1, BBBOND_0309300-t26_1-p1, BBBOND_0200180-t26_1-p1, BBBOND_0307100-t26_1-p1, BBBOND_0301140-t26_1-p1